IAI1 (AuReMe/MeneVal): ubiquinol-7 biosynthesis (prokaryotic)
Organism: an organism or community that the file does not name
4 reactions and 4 genes.

1. RXN-9222
   all-trans-heptaprenyl diphosphate + 4-Hydroxybenzoate => 4-hydroxy-3-heptaprenylbenzoate + diphosphate  (cytosol)
   Genes: ECIAI1_4270

2. 3-octaprenyl-4-hydroxybenzoate decarboxylase
   H+ + 4-hydroxy-3-heptaprenylbenzoate => 2-heptaprenylphenol + CO2  (cytosol)
   Genes: ECIAI1_4036

3. RXN-9224
   2-heptaprenylphenol + dioxygen + NADPH + H+ => 3-(all-trans-heptaprenyl)benzene-1,2-diol + H2O + NADP+  (cytosol)
   Genes: ECIAI1_4030

4. 3-demethylubiquinone-7 3-O-methyltransferase
   S-adenosyl-L-methionine + 3-demethylubiquinol-7 => H+ + ubiquinol-7 + S-adenosyl-L-homocysteine  (cytosol)
   Genes: ECIAI1_2310